Tyrosine metabolism in Trichodesmium erythraeum (strain IMS101)
Subsystem of Path2Models BMID000000141235, a genome-scale metabolic model of Trichodesmium erythraeum (strain IMS101). It holds 16 reactions and 12 genes.
The model assigns no subsystems; reactions are grouped by the KEGG pathway of their KEGG reaction, so a group may be only a fragment of its pathway. Arrows are two-way because the pipeline did not curate directions.

1. 4-Hydroxyphenylpyruvate:oxygen oxidoreductase (hydroxylating,decarboxylating), EC 1.13.11.27
   CO(2) + homogentisate <-> 3-(4-hydroxyphenyl)pyruvate + dioxygen  (intracellular)
   Genes: Tery_4182 or MetaCyc_GJDR_4227_MONOMER

2. L-tyrosine:2-oxoglutarate aminotransferase, EC 2.6.1.1, 2.6.1.5, 2.6.1.57, 2.6.1.9
   2-oxoglutarate + L-tyrosine zwitterion <-> 3-(4-hydroxyphenyl)pyruvate + L-glutamate  (intracellular)
   Genes: Tery_0293 or Tery_3525 or Tery_4690

3. L-Tyrosine:oxygen oxidoreductase (deaminating), EC 1.4.3.2
   H(+) + H2O + dioxygen + L-tyrosine zwitterion <-> H(+) + NH4(+) + 3-(4-hydroxyphenyl)pyruvate + hydrogen peroxide  (intracellular)
   Genes: Tery_0293 or Tery_3525 or Tery_4690

4. L-tyrosine:pyruvate aminotransferase, EC 2.6.1.58
   pyruvate + L-tyrosine zwitterion <-> 3-(4-hydroxyphenyl)pyruvate + L-alanine zwitterion  (intracellular)
   Genes: Tery_0293 or Tery_3525 or Tery_4690

5. L-Normetanephrine:oxygen oxidoreductase (deaminating) (copper-containing), EC 1.4.3.4
   H2O + dioxygen + L-Normetanephrine <-> NH4(+) + 3-methoxy-4-hydroxyphenylglycolaldehyde + hydrogen peroxide  (intracellular)
   Genes: Tery_1366 or MetaCyc_GJDR_1391_MONOMER

6. L-Metanephrine:oxygen oxidoreductase (deaminating) (flavin-containing), EC 1.4.3.4
   H(+) + H2O + dioxygen + Metanephrine <-> H(+) + 3-methoxy-4-hydroxyphenylglycolaldehyde + hydrogen peroxide + methylammonium  (intracellular)
   Genes: Tery_1366 or MetaCyc_GJDR_1391_MONOMER

7. 4-[(1R)-1-Hydroxy-2-(methylamino)ethyl]-1,2-benzenediol:oxygen oxidoreductase(deaminating)(flavin-containing), EC 1.4.3.4
   H2O + R-adrenaline + dioxygen <-> 3,4-dihydroxymandelaldehyde + hydrogen peroxide + methylammonium  (intracellular)
   Genes: Tery_1366 or MetaCyc_GJDR_1391_MONOMER

8. 4-[(1R)-2-Amino-1-hydroxyethyl]-1,2-benzenediol:oxygen oxidoreductase(deaminating)(flavin-containing), EC 1.4.3.4
   H(+) + H2O + dioxygen + noradrenaline <-> H(+) + NH4(+) + 3,4-dihydroxymandelaldehyde + hydrogen peroxide  (intracellular)
   Genes: Tery_1366 or MetaCyc_GJDR_1391_MONOMER

9. 3,4-dihydroxyphenylethyleneglycol:NAD+ oxidoreductase, EC 1.1.1.1
   3,4-dihydroxyphenylethyleneglycol + NAD(+) <-> H(+) + NADH(2-) + 3,4-dihydroxymandelaldehyde  (intracellular)
   Genes: Tery_2840

10. Succinate-semialdehyde:NAD+ oxidoreductase, EC 1.2.1.16, 1.2.1.24
   2 H(+) + NADH(2-) + succinate(2-) <-> 4-oxobutanoate + H2O + NAD(+)  (intracellular)
   Genes: Tery_1926

11. Succinate-semialdehyde:NADP+ oxidoreductase, EC 1.2.1.16, 1.2.1.79
   2 H(+) + succinate(2-) + NADPH <-> 4-oxobutanoate + H2O + NADP(+)  (intracellular)
   Genes: Tery_1926

12. 4-hydroxy-2-oxo-heptandioate succinate semialdehyde-lyase (pyruvate-forming), EC 4.1.2.-, 4.1.2.n4
   4-oxobutanoate + pyruvate <-> 4-hydroxy-2-ketopimelate  (intracellular)
   Genes: Tery_2821

13. 4-(2-Aminoethyl)-1,2-benzenediol:oxygen oxidoreductase(deaminating)(flavin-containing), EC 1.4.3.21, 1.4.3.4, 1.4.3.6, 1.4.9.2
   H2O + dopamine + dioxygen <-> 3,4-dihydroxyphenylacetaldehyde + NH4(+) + hydrogen peroxide  (intracellular)
   Genes: Tery_1366 or Tery_1383 or MetaCyc_GJDR_1391_MONOMER

14. 3-Methoxytyramine:oxygen oxidoreductase (deaminating) (copper-containing), EC 1.4.3.4
   H2O + 3-methoxytyramine + dioxygen <-> NH4(+) + hydrogen peroxide + (4-hydroxy-3-methoxyphenyl)acetaldehyde  (intracellular)
   Genes: Tery_1366

15. Tyramine:oxygen oxidoreductase(deaminating)(flavin-containing), EC 1.4.3.21, 1.4.3.22, 1.4.3.4, 1.4.3.6, 1.4.9.2
   H2O + dioxygen + tyramine <-> NH4(+) + hydrogen peroxide + (4-hydroxyphenyl)acetaldehyde  (intracellular)
   Genes: Tery_1366 or Tery_1383

16. R03943, EC 2.1.1.-
   H(+) + S-adenosyl-L-homocysteine + Hordenine <-> S-adenosyl-L-methionine + N-methyltyraminium  (intracellular)
   Genes: Tery_3263

Genes: Tery_4182, MetaCyc_GJDR_4227_MONOMER, Tery_1926, Tery_1366, MetaCyc_GJDR_1391_MONOMER, Tery_2840, Tery_1383, Tery_0293, Tery_3525, Tery_4690, Tery_2821, Tery_3263